Path2Models BMID000000141142: Citrate cycle (TCA cycle)
Organism: Corallococcus coralloides (strain ATCC 25202 / DSM 2259 / NBRC 100086 / M2)
25 reactions and 28 genes.
The model assigns no subsystems; reactions are grouped by the KEGG pathway of their KEGG reaction, so a group may be only a fragment of its pathway. Arrows are two-way because the pipeline did not curate directions.

1. oxalosuccinate carboxy-lyase (2-oxoglutarate-forming) (MNXR5404_i), EC 1.1.1.41, 1.1.1.42, 4.1.1.-
   H(+) + oxalatosuccinate(3-) <=> CO(2) + 2-oxoglutarate  (intracellular)
   Genes: COCOR_04503 or COCOR_06955

2. R00621 (MNXR59171_i), EC 1.2.4.2
   2 H(+) + 2-oxoglutarate + Thiamine diphosphate <=> CO(2) + 3-Carboxy-1-hydroxypropyl-ThPP  (intracellular)
   Genes: COCOR_06569 or COCOR_03717 or COCOR_06570 or COCOR_07767

3. R03316 (MNXR59473_i), EC 1.2.4.2
   [Dihydrolipoyllysine-residue succinyltransferase] S-succinyldihydrolipoyllysine + Thiamine diphosphate <=> 3-Carboxy-1-hydroxypropyl-ThPP + Enzyme N6-(lipoyl)lysine  (intracellular)
   Genes: COCOR_06569 or COCOR_03717 or COCOR_06570 or COCOR_07767

4. R03270 (MNXR59470_i), EC 1.2.4.1
   H(+) + [Dihydrolipoyllysine-residue acetyltransferase] S-acetyldihydrolipoyllysine + Thiamine diphosphate <=> 2-Hydroxyethyl-ThPP + Enzyme N6-(lipoyl)lysine  (intracellular)
   Genes: COCOR_05377 or COCOR_05378 or COCOR_03717 or COCOR_03727 or COCOR_05376 or COCOR_07767

5. pyruvate:thiamin diphosphate acetaldehydetransferase (decarboxylating) (MNXR59103_i), EC 1.2.4.1, 2.2.1.6, 4.1.1.1
   H(+) + H(+) + pyruvate + Thiamine diphosphate <=> CO(2) + 2-Hydroxyethyl-ThPP  (intracellular)
   Genes: COCOR_05377 or COCOR_05378 or COCOR_02279 or COCOR_03787 or COCOR_03717 or COCOR_03727 or COCOR_05376 or COCOR_07767

6. GTP:oxaloacetate carboxy-lyase (adding GTP;phosphoenolpyruvate-forming) (MNXR55831_i), EC 4.1.1.32
   H(+) + oxaloacetate + GTP <=> CO(2) + GDP(2-) + phosphoenolpyruvate  (intracellular)
   Genes: COCOR_01172 or COCOR_04769

7. ITP:oxaloacetate carboxy-lyase (adding ITP; phosphoenolpyruvate-forming) (MNXR57656_i), EC 4.1.1.32, 4.1.1.49
   H(+) + CO(2) + phosphoenolpyruvate + IDP <=> ITP(3-) + oxaloacetate  (intracellular)
   Genes: COCOR_01172 or COCOR_04769

8. Succinate:CoA ligase (IDP-forming) (MNXR59181_i), EC 6.2.1.4
   H(+) + phosphate + IDP + succinyl-CoA(5-) <=> CoA + succinate(2-) + ITP(3-)  (intracellular)
   Genes: COCOR_04498 or COCOR_04499

9. Succinate:CoA ligase (ADP-forming) (MNXR4958_i), EC 6.2.1.4, 6.2.1.5
   ADP + phosphate + succinyl-CoA(5-) <=> CoA + succinate(2-) + ATP  (intracellular)
   Genes: COCOR_04498 or COCOR_04499

10. Succinate:CoA ligase (GDP-forming) (MNXR55927_i), EC 6.2.1.4
   H(+) + CoA + succinate(2-) + GTP <=> GDP(2-) + phosphate + succinyl-CoA(5-)  (intracellular)
   Genes: COCOR_04498 or COCOR_04499

11. succinyl-CoA:enzyme N6-(dihydrolipoyl)lysine S-succinyltransferase (MNXR15076_i), EC 2.3.1.61
   dihydrolipoylprotein + succinyl-CoA(5-) <=> CoA + [Dihydrolipoyllysine-residue succinyltransferase] S-succinyldihydrolipoyllysine  (intracellular)
   Genes: COCOR_06570 or COCOR_03717 or COCOR_06569 or COCOR_07767

12. 2-oxoglutarate:ferredoxin oxidoreductase (decarboxylating) (MNXR3972_i), EC 1.2.7.3
   2 H(+) + CO(2) + 2 reduced ferredoxin + succinyl-CoA(5-) <=> CoA + 2 oxidized ferredoxin + 2-oxoglutarate  (intracellular)
   Genes: COCOR_03717 or COCOR_06569 or COCOR_06570 or COCOR_07767

13. Isocitrate:NAD+ oxidoreductase (decarboxylating) (MNXR31728_i), EC 1.1.1.286, 1.1.1.41
   NAD(+) + isocitrate(3-) <=> NADH(2-) + CO(2) + 2-oxoglutarate  (intracellular)
   Genes: COCOR_06955 or COCOR_04503

14. pyruvate:ferredoxin 2-oxidoreductase (CoA-acetylating) (MNXR56605_i), EC 1.2.7.-, 1.2.7.1
   H(+) + CO(2) + reduced ferredoxin + acetyl-CoA(4-) <=> CoA + oxidized ferredoxin + pyruvate  (intracellular)
   Genes: COCOR_03717 or COCOR_03727 or COCOR_05376 or COCOR_05377 or COCOR_05378 or COCOR_07767

15. ATP:oxaloacetate carboxy-lyase (transphosphorylating;phosphoenolpyruvate-forming) (MNXR4383_i), EC 4.1.1.49
   CO(2) + ADP + phosphoenolpyruvate <=> ATP + oxaloacetate  (intracellular)
   Genes: COCOR_01172 or COCOR_04769

16. acetyl-CoA:oxaloacetate C-acetyltransferase (thioester-hydrolysing) (MNXR1298_i), EC 2.3.3.1, 2.3.3.3, 4.1.3.7
   H2O + acetyl-CoA(4-) + oxaloacetate <=> H(+) + CoA + citrate  (intracellular)
   Genes: COCOR_04524 or COCOR_05901 or COCOR_07598

17. citrate hydro-lyase (cis-aconitate-forming) (MNXR443_i), EC 4.2.1.3, 4.2.1.4
   H2O + cis-aconitate(3-) <=> citrate  (intracellular)
   Genes: COCOR_01253

18. acetyl-CoA:oxaloacetate C-acetyltransferase [(pro-S)-carboxymethyl-forming, ADP-phosphorylating] (MNXR389_i), EC 2.3.3.8, 4.1.3.6
   CoA + citrate + ATP <=> acetyl-CoA(4-) + oxaloacetate + ADP + phosphate  (intracellular)
   Genes: COCOR_04524 or COCOR_05901 or COCOR_07598

19. acetyl-CoA:enzyme N6-(dihydrolipoyl)lysine S-acetyltransferase (MNXR15075_i), EC 2.3.1.12
   dihydrolipoylprotein + acetyl-CoA(4-) <=> CoA + [Dihydrolipoyllysine-residue acetyltransferase] S-acetyldihydrolipoyllysine  (intracellular)
   Genes: COCOR_03727 or COCOR_05376 or COCOR_03717 or COCOR_05377 or COCOR_05378 or COCOR_07767

20. (S)-malate:NAD+ oxidoreductase (MNXR3464_i), EC 1.1.1.299, 1.1.1.37, 1.1.1.38
   H(+) + NADH(2-) + oxaloacetate <=> NAD(+) + (S)-malate  (intracellular)
   Genes: COCOR_04502

21. (S)-malate hydro-lyase (fumarate-forming) (MNXR2338_i), EC 4.2.1.2
   H2O + fumarate(2-) <=> (S)-malate  (intracellular)
   Genes: COCOR_02760 or COCOR_07028

22. enzyme N6-(dihydrolipoyl)lysine:NAD+ oxidoreductase (MNXR60456_i), EC 1.8.1.4
   H(+) + NADH(2-) + Enzyme N6-(lipoyl)lysine <=> dihydrolipoylprotein + NAD(+)  (intracellular)
   Genes: COCOR_03717 or COCOR_07767 or COCOR_06569 or COCOR_06570 or COCOR_04759 or COCOR_04760 or COCOR_03727 or COCOR_05376 or COCOR_05377 or COCOR_05378

23. Succinate:ubiquinone oxidoreductase (MNXR35686_i), EC 1.3.5.1
   succinate(2-) + Ubiquinone <=> Ubiquinol + fumarate(2-)  (intracellular)
   Genes: COCOR_01013 or COCOR_04500 or COCOR_04501

24. Isocitrate:NADP+ oxidoreductase (MNXR35657_i), EC 1.1.1.42
   H(+) + oxalatosuccinate(3-) + NADPH <=> NADP(+) + isocitrate(3-)  (intracellular)
   Genes: COCOR_04503 or COCOR_06955

25. isocitrate hydro-lyase (cis-aconitate-forming) (MNXR30609_i), EC 4.2.1.3
   H2O + cis-aconitate(3-) <=> isocitrate(3-)  (intracellular)
   Genes: COCOR_01253